One subsystem of AGORA2 Escherichia coli O111 H11 str CVM9534, a genome-scale metabolic model of Escherichia coli O111 H11 str CVM9534, version 2.01: 15 reactions and 17 genes.

reaction | equation | compartment | EC | gene rule | PMID
3-Hydroxyphenylacetate,NADH:oxygen oxidoreductase (3-hydroxylating) | 3-Hydroxyphenylacetate + H+ + NADH + O2 => (3,4-dihydroxyphenyl)acetate + H2O + NAD+ | cytosol | 1.14.13.3 | BE43_RS00700 | -
3,4-dihydroxyphenylacetate 2,3-dioxygenase | (3,4-dihydroxyphenyl)acetate + O2 => 5-Carboxymethyl-2-hydroxymuconate semialdehyde + H+ | cytosol | 1.13.11.15 | BE43_RS00670 | -
4 carboxy 2 hydroxymuconate 6 semialdehyde dehydrogenase | 5-Carboxymethyl-2-hydroxymuconate semialdehyde + H2O + NAD+ => 5-Carboxymethyl-2-hydroxymuconate + 2 H+ + NADH | cytosol | 1.1.1.312 | BE43_RS00665 | -
5 carboxymethyl 2 hydroxymuconate delta isomerase | 5-Carboxymethyl-2-hydroxymuconate <=> 5-Carboxy-2-oxohept-3-enedioate | cytosol | 5.3.3.10 | BE43_RS00675 | -
5 carboxy 2 oxohept 3 enedioate decarboxylation | 5-Carboxy-2-oxohept-3-enedioate + H+ => 2-Hydroxyhepta-2-4-dienedioate + CO2 | cytosol | 4.1.1.68 | BE43_RS00660 | -
2-hydroxyhepta-2,4-diene-1,7-dioate isomerase | 2-Hydroxyhepta-2-4-dienedioate <=> 2-Oxohept-3-ene-1,7-dioate | cytosol | 4.1.1.68 | BE43_RS00660 | -
2-oxo-hept-3-ene-1,7-dioate hydratase | 2-Oxohept-3-ene-1,7-dioate + H2O => 2,4-Dihydroxyhept-2-enedioate | cytosol | 4.2.1.- | BE43_RS00680 | -
2,4-dihydroxyhept-2-ene-1,7-dioic acid aldolase | 2,4-Dihydroxyhept-2-enedioate => Pyruvate + Succinic semialdehyde | cytosol | 4.1.2.52 | BE43_RS00685 | -
4-hydroxyphenylacetate,nadh[c]:oxygen oxidoreductase (3-hydroxylating) | 4-hydroxyphenylacetate + H+ + NADH + O2 => (3,4-dihydroxyphenyl)acetate + H2O + NAD+ | cytosol | 1.14.13.3 | BE43_RS00700 | -
Arogenate dehydrogenase (NAD+) | L-Arogenate + NAD+ <=> CO2 + NADH + L-tyrosine | cytosol | 1.3.1.43 | 1165946.3.4667_10_23.peg | -
2-iminoacetate synthase | S-Adenosyl-L-methionine + NADPH + L-tyrosine <=> 5-Deoxyadenosine + H+ + Iminoglycine + L-methionine + NADP+ + p-Cresol | cytosol | - | 1165946.3.4109.peg | -
Tyrosine Transaminase | 2-Oxoglutarate + L-tyrosine <=> 3-(4-hydroxyphenyl)pyruvate + L-glutamate | cytosol | 2.6.1.1, 2.6.1.5, 2.6.1.57, 2.6.1.9 | 1165946.3.1150_16.peg or 1165946.3.143_21.peg or 1165946.3.3559_20.peg or 1165946.3.4097_16_21.peg or 1165946.3.4097_16_21.peg or 1165946.3.4789_21.peg or 1165946.3.4790_21.peg | -
prephenate dehydrogenase | NAD+ + Prephenate => 3-(4-hydroxyphenyl)pyruvate + CO2 + NADH | cytosol | 1.3.1.12 | 1165946.3.4667_10_23.peg | -
PrephenateNADP+ oxidoreductase(decarboxylating) | NADP+ + Prephenate => 3-(4-hydroxyphenyl)pyruvate + CO2 + NADPH | cytosol | 1.3.1.13 | BE43_RS25040 | -
Tyramine:Oxygen Oxidoreductase (Deaminating) (Flavin-Containing) (Cytosol) | H2O + O2 + Tyramine => (4-hydroxyphenyl)acetaldehyde + Hydrogen peroxide + Ammonium | cytosol | 1.4.3.21, 1.4.3.4, 1.4.9.2, 1.4.99.4 | BE43_RS10860 | -

Genes: 1165946.3.4109.peg, BE43_RS00700, BE43_RS00665, BE43_RS00660, BE43_RS00675, BE43_RS00685, BE43_RS00670, 1165946.3.4667_10_23.peg, BE43_RS00680, BE43_RS25040, BE43_RS10860, 1165946.3.1150_16.peg, 1165946.3.143_21.peg, 1165946.3.3559_20.peg, 1165946.3.4097_16_21.peg, 1165946.3.4789_21.peg, 1165946.3.4790_21.peg

Subsystem: Tyrosine metabolism